A KEGG organism pathway
Organism: Aureispira anguillae (Prokaryotes > Bacteria > Bacteroidota > Aureispira)
Genes are placed on KEGG's reference pathway by orthology. The organism may not use every step.
Only part of this genome's gene assignments is listed here. (part 2 of 2)

[Further reactions]
  ADP-glucose <=> Amylose. ADP-glucose + Amylose <=> ADP + Amylose (R02421, EC 2.4.1.21). Catalysed by starch synthase: AsAng_0059480.
  Chorismate <=> Prephenate (R01715, EC 5.4.99.5). Catalysed by chorismate mutase: AsAng_0003710, AsAng_0026950.
  Phenylpyruvate <=> L-Phenylalanine. L-Phenylalanine + 2-Oxoglutarate <=> Phenylpyruvate + L-Glutamate (R00694, EC 2.6.1.1, 2.6.1.9). Catalysed by aspartate aminotransferase: AsAng_0004790, AsAng_0007180; histidinol-phosphate aminotransferase: AsAng_0025530.
  Cadaverine => N-Hydroxycadaverine. Cadaverine + FADH2 + Oxygen <=> N-Hydroxycadaverine + FAD + H2O (R13598, EC 1.14.13.-). Catalysed by putrescine/cadaverine/1,3-diaminopropane N-hydroxylase: AsAng_0019350.
  trans,trans-Farnesyl diphosphate <=> di-trans,poly-cis-Undecaprenyl diphosphate. trans,trans-Farnesyl diphosphate + 8 Isopentenyl diphosphate <=> di-trans,poly-cis-Undecaprenyl diphosphate + 8 Diphosphate (R06447, EC 2.5.1.31). Catalysed by undecaprenyl diphosphate synthase: AsAng_0027560.
  trans,trans-Farnesyl diphosphate <=> all-trans-Octaprenyl diphosphate. trans,trans-Farnesyl diphosphate + 5 Isopentenyl diphosphate <=> all-trans-Octaprenyl diphosphate + 5 Diphosphate (R09248, EC 2.5.1.90). Catalysed by octaprenyl-diphosphate synthase: AsAng_0055860.
  Acyl-carrier protein + Malonyl-CoA <=> Malonyl-[acyl-carrier protein]. Malonyl-CoA + Acyl-carrier protein <=> CoA + Malonyl-[acyl-carrier protein] (R01626, EC 2.3.1.39). Catalysed by [acyl-carrier-protein] S-malonyltransferase: AsAng_0007670.
  Acetyl-CoA <=> Malonyl-CoA. ATP + Acetyl-CoA + HCO3- <=> ADP + Orthophosphate + Malonyl-CoA (R00742, EC 6.4.1.2). Catalysed by acetyl-CoA carboxylase, biotin carboxylase subunit: AsAng_0000370; acetyl-CoA carboxylase carboxyl transferase subunit alpha: AsAng_0010210; acetyl-CoA carboxylase carboxyl transferase subunit beta: AsAng_0034240.
  Acetaldehyde <=> Acetate. Acetaldehyde + NAD+ + H2O <=> Acetate + NADH + H+ (R00710, EC 1.2.1.3). Catalysed by aldehyde dehydrogenase (NAD+): AsAng_0007790, AsAng_0024260.
  Acetate <=> Acetyl-CoA. ATP + Acetate + CoA <=> AMP + Diphosphate + Acetyl-CoA (R00235, EC 6.2.1.1). Catalysed by acetyl-CoA synthetase: AsAng_0058170.
  Propanoyl-CoA + Acetyl-CoA <=> 2-Methylacetoacetyl-CoA. Propanoyl-CoA + Acetyl-CoA <=> CoA + 2-Methylacetoacetyl-CoA (R00927, EC 2.3.1.16). Catalysed by acetyl-CoA acyltransferase: AsAng_0007020.
  cis-beta-D-Glucosyl-2-hydroxycinnamate <=> cis-2-Hydroxycinnamate. cis-beta-D-Glucosyl-2-hydroxycinnamate + H2O <=> cis-2-Hydroxycinnamate + D-Glucose (R04998, EC 3.2.1.21). Catalysed by beta-glucosidase: AsAng_0044040.
  Malonyl-CoA <=> Dodecanoyl-[acyl-carrier protein]. Malonyl-CoA + Acetyl-CoA <=> Dodecanoyl-[acyl-carrier protein] (R11671). Catalysed by 3-oxoacyl-[acyl-carrier protein] reductase: AsAng_0023020, AsAng_0057540, AsAng_0064130; enoyl-[acyl-carrier protein] reductase I: AsAng_0040540; [acyl-carrier-protein] S-malonyltransferase: AsAng_0007670.
  L-Aspartate <=> Oxaloacetate. L-Aspartate + 2-Oxoglutarate <=> Oxaloacetate + L-Glutamate (R00355, EC 2.6.1.1). Catalysed by aspartate aminotransferase: AsAng_0004790, AsAng_0007180.
  Oxaloacetate <=> Phosphoenolpyruvate. ATP + Oxaloacetate <=> ADP + Phosphoenolpyruvate + CO2 (R00341, EC 4.1.1.49). Catalysed by phosphoenolpyruvate carboxykinase (ATP): AsAng_0004760.
  Pyruvate <=> Phosphoenolpyruvate. ATP + Pyruvate <=> ADP + Phosphoenolpyruvate (R00200, EC 2.7.1.40). Catalysed by pyruvate kinase: AsAng_0054660.
  Pyruvate <=> Acetyl-CoA. Pyruvate + CoA + NAD+ <=> Acetyl-CoA + CO2 + NADH + H+ (R00209, EC 1.2.1.104). Catalysed by pyruvate dehydrogenase E1 component subunit alpha: AsAng_0028260; pyruvate dehydrogenase E1 component subunit beta: AsAng_0039730; dihydrolipoyl dehydrogenase: AsAng_0024720, AsAng_0057740; pyruvate dehydrogenase E2 component (dihydrolipoyllysine-residue acetyltransferase): AsAng_0056790.
  4-Coumarate <=> 4-Hydroxystyrene. 4-Coumarate <=> 4-Hydroxystyrene + CO2 (R02952, EC 4.1.1.102). Catalysed by flavin prenyltransferase: AsAng_0035720.
  Sinapyl alcohol <=> Syringyl lignin (R03919, EC 1.11.1.21). Catalysed by catalase-peroxidase: AsAng_0022890.
  L-Tyrosine <=> 3-(4-Hydroxyphenyl)pyruvate. L-Tyrosine + 2-Oxoglutarate <=> 3-(4-Hydroxyphenyl)pyruvate + L-Glutamate (R00734, EC 2.6.1.1, 2.6.1.9). Catalysed by aspartate aminotransferase: AsAng_0004790, AsAng_0007180; histidinol-phosphate aminotransferase: AsAng_0025530.
  Coniferyl alcohol <=> Guaiacyl lignin (R02596, EC 1.11.1.21). Catalysed by catalase-peroxidase: AsAng_0022890.
  4-Coumaryl alcohol <=> p-Hydroxyphenyl lignin (R04007, EC 1.11.1.21). Catalysed by catalase-peroxidase: AsAng_0022890.
  Dimethylallyl diphosphate <=> tRNA containing 6-isopentenyladenosine. Dimethylallyl diphosphate + tRNA adenine <=> Diphosphate + tRNA containing 6-isopentenyladenosine (R01122, EC 2.5.1.75). Catalysed by tRNA dimethylallyltransferase: AsAng_0041060.
  Chorismate <=> 3-[(1-Carboxyvinyl)oxy]benzoate. Chorismate <=> 3-[(1-Carboxyvinyl)oxy]benzoate + H2O (R10666, EC 4.2.1.151). Catalysed by chorismate dehydratase: AsAng_0009440.
  3-[(1-Carboxyvinyl)oxy]benzoate <=> 6-Amino-6-deoxyfutalosine. S-Adenosyl-L-methionine + 3-[(1-Carboxyvinyl)oxy]benzoate + H2O <=> 6-Amino-6-deoxyfutalosine + L-Methionine + HCO3- (R10667, EC 2.5.1.120). Catalysed by aminodeoxyfutalosine synthase: AsAng_0009420.
  Dehypoxanthine futalosine <=> Cyclic dehypoxanthine futalosine. Dehypoxanthine futalosine + S-Adenosyl-L-methionine <=> Cyclic dehypoxanthine futalosine + 5'-Deoxyadenosine + L-Methionine (R08588, EC 1.21.98.1). Catalysed by cyclic dehypoxanthinyl futalosine synthase: AsAng_0051320.
  Cyclic dehypoxanthine futalosine <=> 1,4-Dihydroxy-6-naphthoate. Cyclic dehypoxanthine futalosine <=> 1,4-Dihydroxy-6-naphthoate + Glycerone (R08589, EC 4.1.99.29). Catalysed by 5,8-dihydroxy-2-naphthoate synthase: AsAng_0007430.
  Futalosine <=> Dehypoxanthine futalosine. Futalosine + H2O <=> Dehypoxanthine futalosine + Hypoxanthine (R08587, EC 3.2.2.26). Catalysed by futalosine hydrolase: AsAng_0008770.
  L-Histidine <=> Histamine. L-Histidine <=> Histamine + CO2 (R01167, EC 4.1.1.22). Catalysed by histidine decarboxylase: AsAng_0041270.
  2-Oxoglutarate <=> Succinyl-CoA. 2-Oxoglutarate + CoA + NAD+ <=> Succinyl-CoA + CO2 + NADH + H+ (R08549, EC 1.2.1.105). Catalysed by 2-oxoglutarate dehydrogenase E1 component: AsAng_0047030; dihydrolipoyl dehydrogenase: AsAng_0024720, AsAng_0057740; 2-oxoglutarate dehydrogenase E2 component (dihydrolipoamide succinyltransferase): AsAng_0056850, AsAng_0057590.
  Links L-2,4-Diaminobutanoate and 1,3-Diaminopropane. L-2,4-Diaminobutanoate <=> 1,3-Diaminopropane + CO2 (R07650, EC 4.1.1.86). Catalysed by L-2,4-diaminobutyrate decarboxylase: AsAng_0019360.
  Uroporphyrinogen I <=> Coproporphyrinogen I. Uroporphyrinogen I <=> Coproporphyrinogen I + 4 CO2 (R04972, EC 4.1.1.37). Catalysed by uroporphyrinogen decarboxylase: AsAng_0043680.
  Protoporphyrin <=> Magnesium protoporphyrin. ATP + Protoporphyrin + Magnesium cation + H2O <=> ADP + Orthophosphate + Magnesium protoporphyrin + 2 H+ (R03877, EC 6.6.1.1). Catalysed by magnesium chelatase subunit I: AsAng_0031910.
  Heme <=> Heme O. Heme + H2O + trans,trans-Farnesyl diphosphate <=> Heme O + Diphosphate (R07411, EC 2.5.1.141). Catalysed by heme o synthase: AsAng_0059220.
  3-Phospho-D-glycerate <=> 3-Phospho-D-glyceroyl phosphate. ATP + 3-Phospho-D-glycerate <=> ADP + 3-Phospho-D-glyceroyl phosphate (R01512, EC 2.7.2.3). Catalysed by phosphoglycerate kinase: AsAng_0036050.
  3-Phospho-D-glycerate <=> 3-Phosphonooxypyruvate. 3-Phospho-D-glycerate + NAD+ <=> 3-Phosphonooxypyruvate + NADH + H+ (R01513, EC 1.1.1.95). Catalysed by D-3-phosphoglycerate dehydrogenase / 2-oxoglutarate reductase: AsAng_0047210, AsAng_0062140.
  L-Serine <=> Pyruvate. L-Serine <=> Pyruvate + Ammonia (R00220, EC 4.3.1.17, 4.3.1.19). Catalysed by L-serine dehydratase: AsAng_0017420; threonine dehydratase: AsAng_0005430, AsAng_0026490; L-serine/L-threonine ammonia-lyase: AsAng_0058240.
  O-Phospho-L-serine <=> 3-Phosphonooxypyruvate. O-Phospho-L-serine + 2-Oxoglutarate <=> 3-Phosphonooxypyruvate + L-Glutamate (R04173, EC 2.6.1.52). Catalysed by phosphoserine aminotransferase: AsAng_0049030.
  L-Serine <=> L-Cysteine. L-Serine + Hydrogen sulfide <=> L-Cysteine + H2O (R00891, EC 4.2.1.22). Catalysed by cystathionine beta-synthase: AsAng_0058850.
  L-Serine <=> L-Cystathionine. L-Serine + L-Homocysteine <=> L-Cystathionine + H2O (R01290, EC 4.2.1.22). Catalysed by cystathionine beta-synthase: AsAng_0058850.
  L-Cystathionine <=> L-Homocysteine. L-Cystathionine + H2O <=> L-Homocysteine + Ammonia + Pyruvate (R01286, EC 4.4.1.13). Catalysed by cysteine-S-conjugate beta-lyase: AsAng_0057190.
  L-Homocysteine <=> L-Methionine. 5-Methyltetrahydrofolate + L-Homocysteine <=> Tetrahydrofolate + L-Methionine (R00946, EC 2.1.1.13). Catalysed by 5-methyltetrahydrofolate--homocysteine methyltransferase: AsAng_0047240.
  2-(2'-Methylthio)ethylmalic acid <=> 3-(2'-Methylthio)ethylmalic acid (R08620, EC 4.2.1.170). Catalysed by 3-isopropylmalate/(R)-2-methylmalate dehydratase large subunit: AsAng_0042020.
  2-Oxo-5-methylthiopentanoic acid <=> Homomethionine. 2-Oxo-5-methylthiopentanoic acid + L-Amino acid <=> Homomethionine + 2-Oxo acid (R08622, EC 2.6.1.-). Catalysed by branched-chain amino acid aminotransferase: AsAng_0013410.
  2-Phospho-D-glycerate <=> Phosphoenolpyruvate. 2-Phospho-D-glycerate <=> Phosphoenolpyruvate + H2O (R00658, EC 4.2.1.11). Catalysed by enolase 1/2/3: AsAng_0063130.
  2-Phospho-D-glycerate <=> 3-Phospho-D-glycerate (R01518, EC 5.4.2.12). Catalysed by 2,3-bisphosphoglycerate-independent phosphoglycerate mutase: AsAng_0032200.
  Ammonia <=> L-Glutamine. L-Glutamine + H2O <=> L-Glutamate + Ammonia (R00256, EC 3.5.1.2, 6.3.5.5). Catalysed by carbamoyl-phosphate synthase large subunit: AsAng_0046850; carbamoyl-phosphate synthase small subunit: AsAng_0046840; phosphoribosylformylglycinamidine synthase subunit PurQ / glutaminase: AsAng_0056710.
  L-Proline <=> (S)-1-Pyrroline-5-carboxylate. L-Proline + NAD+ <=> (S)-1-Pyrroline-5-carboxylate + NADH + H+ (R01248, EC 1.5.1.2). Catalysed by pyrroline-5-carboxylate reductase: AsAng_0061440.
  L-Proline <=> (S)-1-Pyrroline-5-carboxylate. L-Proline + NADP+ <=> (S)-1-Pyrroline-5-carboxylate + NADPH + H+ (R01251, EC 1.5.1.2). Catalysed by pyrroline-5-carboxylate reductase: AsAng_0061440.
  L-Proline <=> (S)-1-Pyrroline-5-carboxylate. L-Proline + Quinone <=> (S)-1-Pyrroline-5-carboxylate + Hydroquinone (R01253, EC 1.5.5.2). Catalysed by proline dehydrogenase: AsAng_0048910.
  ATP + Glycerol <=> ADP + sn-Glycerol 3-phosphate (R00847, EC 2.7.1.30). Catalysed by glycerol kinase: AsAng_0035660.
  Links D-Glyceraldehyde and D-Glycerate. D-Glyceraldehyde + NAD+ + H2O <=> D-Glycerate + NADH + H+ (R01752, EC 1.2.1.3). Catalysed by aldehyde dehydrogenase (NAD+): AsAng_0007790, AsAng_0024260.
  Phosphatidylserine <=> Phosphatidylethanolamine. Phosphatidylserine <=> Phosphatidylethanolamine + CO2 (R02055, EC 4.1.1.65). Catalysed by phosphatidylserine decarboxylase: AsAng_0048140.
  ADP <=> ATP. ATP + NDP <=> ADP + Nucleoside triphosphate (R00331, EC 2.7.4.6). Catalysed by nucleoside-diphosphate kinase: AsAng_0008800.
  L-Ornithine <=> L-Glutamate 5-semialdehyde. L-Ornithine + 2-Oxoglutarate <=> L-Glutamate 5-semialdehyde + L-Glutamate (R00667, EC 2.6.1.13). Catalysed by ornithine--oxo-acid transaminase: AsAng_0005010.
  N-Acetyl-L-glutamate 5-semialdehyde <=> N-Acetyl-L-glutamate 5-phosphate. N-Acetyl-L-glutamate 5-semialdehyde + Orthophosphate + NADP+ <=> N-Acetyl-L-glutamate 5-phosphate + NADPH + H+ (R03443, EC 1.2.1.38). Catalysed by N-acetyl-gamma-glutamyl-phosphate reductase: AsAng_0046800.
  sn-Glycerol 3-phosphate <=> Glycerone phosphate. sn-Glycerol 3-phosphate + FAD <=> Glycerone phosphate + FADH2 (R00848, EC 1.1.5.3). Catalysed by glycerol-3-phosphate dehydrogenase: AsAng_0030170.
  D-Ribulose 5-phosphate <=> D-Xylulose 5-phosphate (R01529, EC 5.1.3.1). Catalysed by ribulose-phosphate 3-epimerase: AsAng_0031670.
  2-Polyprenyl-6-methoxy-1,4-benzoquinone <=> 2-Polyprenyl-3-methyl-6-methoxy-1,4-benzoquinone. 2-Polyprenyl-6-methoxy-1,4-benzoquinone + S-Adenosyl-L-methionine <=> 2-Polyprenyl-3-methyl-6-methoxy-1,4-benzoquinone + S-Adenosyl-L-homocysteine (R08774). Catalysed by demethylmenaquinone methyltransferase / 2-methoxy-6-polyprenyl-1,4-benzoquinol methylase: AsAng_0026810.
  D-Fructose 6-phosphate <=> D-Fructose 1,6-bisphosphate. ATP + D-Fructose 6-phosphate <=> ADP + D-Fructose 1,6-bisphosphate (R00756, EC 2.7.1.11). Catalysed by 6-phosphofructokinase 1: AsAng_0042990.
  D-Fructose 1,6-bisphosphate <=> Glycerone phosphate + D-Glyceraldehyde 3-phosphate (R01068, EC 4.1.2.13). Catalysed by fructose-bisphosphate aldolase, class I: AsAng_0028420.
  D-Glyceraldehyde 3-phosphate <=> Glycerone phosphate (R01015, EC 5.3.1.1). Catalysed by triosephosphate isomerase (TIM): AsAng_0039640.
  D-Glyceraldehyde 3-phosphate <=> 3-Phospho-D-glyceroyl phosphate. D-Glyceraldehyde 3-phosphate + Orthophosphate + NAD+ <=> 3-Phospho-D-glyceroyl phosphate + NADH + H+ (R01061, EC 1.2.1.12). Catalysed by glyceraldehyde 3-phosphate dehydrogenase (phosphorylating): AsAng_0029280, AsAng_0029870.
  D-Glyceraldehyde 3-phosphate + D-Fructose 6-phosphate <=> D-Erythrose 4-phosphate + D-Xylulose 5-phosphate. D-Fructose 6-phosphate + D-Glyceraldehyde 3-phosphate <=> D-Erythrose 4-phosphate + D-Xylulose 5-phosphate (R01067, EC 2.2.1.1). Catalysed by transketolase: AsAng_0051850, AsAng_0051860.
  D-Glyceraldehyde 3-phosphate + Sedoheptulose 7-phosphate <=> D-Xylulose 5-phosphate + D-Ribose 5-phosphate. Sedoheptulose 7-phosphate + D-Glyceraldehyde 3-phosphate <=> D-Ribose 5-phosphate + D-Xylulose 5-phosphate (R01641, EC 2.2.1.1). Catalysed by transketolase: AsAng_0051850, AsAng_0051860.
  D-Ribose 5-phosphate <=> 5-Phospho-alpha-D-ribose 1-diphosphate. ATP + D-Ribose 5-phosphate <=> AMP + 5-Phospho-alpha-D-ribose 1-diphosphate (R01049, EC 2.7.6.1). Catalysed by ribose-phosphate pyrophosphokinase: AsAng_0053670, AsAng_0057990.
  D-Ribose 5-phosphate <=> D-Ribulose 5-phosphate (R01056, EC 5.3.1.6). Catalysed by ribose 5-phosphate isomerase B: AsAng_0058870.
  D-Glyceraldehyde 3-phosphate + Sedoheptulose 7-phosphate <=> D-Erythrose 4-phosphate + D-Fructose 6-phosphate. Sedoheptulose 7-phosphate + D-Glyceraldehyde 3-phosphate <=> D-Erythrose 4-phosphate + D-Fructose 6-phosphate (R08575, EC 2.2.1.2). Catalysed by transaldolase: AsAng_0024250.
  D-Fructose 6-phosphate <=> D-Fructose 1,6-bisphosphate. D-Fructose 1,6-bisphosphate + H2O <=> D-Fructose 6-phosphate + Orthophosphate (R00762, EC 3.1.3.11). Catalysed by fructose-1,6-bisphosphatase I: AsAng_0027720.
  2-Oxoadipate <=> Glutaryl-CoA. 2-Oxoadipate + CoA + NAD+ <=> Glutaryl-CoA + CO2 + NADH + H+ (R01933, EC 1.2.1.-). Catalysed by dihydrolipoyl dehydrogenase: AsAng_0024720, AsAng_0057740; 2-oxoglutarate dehydrogenase E2 component (dihydrolipoamide succinyltransferase): AsAng_0056850, AsAng_0057590.
  Glutaryl-CoA <=> Crotonoyl-CoA. Glutaryl-CoA + Electron-transferring flavoprotein <=> Crotonoyl-CoA + Reduced electron-transferring flavoprotein + CO2 (R02488, EC 1.3.8.6). Catalysed by glutaryl-CoA dehydrogenase: AsAng_0010750.
  Indole <=> L-Tryptophan. L-Serine + Indole <=> L-Tryptophan + H2O (R00674, EC 4.2.1.20). Catalysed by tryptophan synthase alpha chain: AsAng_0052700; tryptophan synthase beta chain: AsAng_0052690.
  L-Arginine <=> Agmatine. L-Arginine <=> Agmatine + CO2 (R00566, EC 4.1.1.19). Catalysed by arginine decarboxylase: AsAng_0034150.
  Agmatine <=> Putrescine. Agmatine + H2O <=> Putrescine + Urea (R01157, EC 3.5.3.11). Catalysed by agmatinase: AsAng_0006350.
  Propanoyl-CoA <=> (S)-Methylmalonyl-CoA. ATP + Propanoyl-CoA + HCO3- <=> ADP + Orthophosphate + (S)-Methylmalonyl-CoA (R01859, EC 6.4.1.3). Catalysed by propionyl-CoA carboxylase alpha subunit: AsAng_0029760; propionyl-CoA carboxylase beta subunit: AsAng_0045380.
  Isocitrate <=> Oxalosuccinate. Isocitrate + NADP+ <=> Oxalosuccinate + NADPH + H+ (R01899, EC 1.1.1.42). Catalysed by isocitrate dehydrogenase: AsAng_0058120.
  Oxalosuccinate <=> 2-Oxoglutarate. Oxalosuccinate <=> 2-Oxoglutarate + CO2 (R00268, EC 1.1.1.42). Catalysed by isocitrate dehydrogenase: AsAng_0058120.
  (S)-Malate <=> Fumarate. (S)-Malate <=> Fumarate + H2O (R01082, EC 4.2.1.2). Catalysed by fumarate hydratase, class II: AsAng_0039560.
  alpha-D-Glucose 6-phosphate <=> beta-D-Glucose 6-phosphate (R02739, EC 5.3.1.9). Catalysed by glucose/mannose-6-phosphate isomerase: AsAng_0007560.
  alpha-D-Glucose 6-phosphate <=> beta-D-Fructose 6-phosphate (R02740, EC 5.3.1.9). Catalysed by glucose/mannose-6-phosphate isomerase: AsAng_0007560.
  alpha-D-Glucose 6-phosphate <=> D-Fructose 6-phosphate (R13199, EC 5.3.1.9). Catalysed by glucose/mannose-6-phosphate isomerase: AsAng_0007560.
  D-Glucose 6-phosphate <=> D-Glucose. ATP + D-Glucose <=> ADP + D-Glucose 6-phosphate (R00299, EC 2.7.1.2). Catalysed by glucokinase: AsAng_0024140.
  D-Glucose 6-phosphate <=> D-Fructose 6-phosphate (R00771, EC 5.3.1.9). Catalysed by glucose/mannose-6-phosphate isomerase: AsAng_0007560.
  1D-myo-Inositol 3-phosphate <=> myo-Inositol. 1D-myo-Inositol 3-phosphate + H2O <=> myo-Inositol + Orthophosphate (R01187, EC 3.1.3.25). Catalysed by myo-inositol-1(or 4)-monophosphatase: AsAng_0059440.
  L-Homoserine <=> O-Succinyl-L-homoserine. Succinyl-CoA + L-Homoserine <=> CoA + O-Succinyl-L-homoserine (R01777, EC 2.3.1.46). Catalysed by homoserine O-acetyltransferase/O-succinyltransferase: AsAng_0040600.
  Succinate <=> Succinyl-CoA. ATP + Succinate + CoA <=> ADP + Orthophosphate + Succinyl-CoA (R00405, EC 6.2.1.5). Catalysed by succinyl-CoA synthetase alpha subunit: AsAng_0047860; succinyl-CoA synthetase beta subunit: AsAng_0059690.
  Succinate <=> Fumarate. Quinone + Succinate <=> Hydroquinone + Fumarate (R02164, EC 1.3.5.1). Catalysed by succinate dehydrogenase flavoprotein subunit: AsAng_0046320; succinate dehydrogenase iron-sulfur subunit: AsAng_0046330.
  L-Threonine <=> Glycine. L-Threonine <=> Glycine + Acetaldehyde (R00751, EC 4.1.2.48). Catalysed by threonine aldolase: AsAng_0018140.
  L-Threonine <=> 2-Oxobutanoate. L-Threonine <=> 2-Oxobutanoate + Ammonia (R00996, EC 4.3.1.19). Catalysed by threonine dehydratase: AsAng_0005430, AsAng_0026490; L-serine/L-threonine ammonia-lyase: AsAng_0058240.
  Penicillin <=> Penicilloic acid. Penicillin + H2O <=> Penicilloic acid (R06363, EC 3.5.2.6). Catalysed by beta-lactamase class A: AsAng_0019470.
  Fe-coproporphyrin III <=> Coproporphyrin III. Fe-coproporphyrin III + 2 H+ <=> Coproporphyrin III + Fe2+ (R11329, EC 4.99.1.9). Catalysed by protoporphyrin/coproporphyrin ferrochelatase: AsAng_0042300.
  Aminofructose 6-phosphate <=> Iminoerythrose 4-phosphate. Aminofructose 6-phosphate + D-Ribose 5-phosphate <=> Iminoerythrose 4-phosphate + Sedoheptulose 7-phosphate (R06590, EC 2.2.1.1). Catalysed by transketolase: AsAng_0051850, AsAng_0051860.
  AMP <=> ADP. ATP + AMP <=> 2 ADP (R00127, EC 2.7.4.3). Catalysed by adenylate kinase: AsAng_0023560.
  IMP <=> 1-(5'-Phosphoribosyl)-5-formamido-4-imidazolecarboxamide. IMP + H2O <=> 1-(5'-Phosphoribosyl)-5-formamido-4-imidazolecarboxamide (R01127, EC 3.5.4.10). Catalysed by phosphoribosylaminoimidazolecarboxamide formyltransferase / IMP cyclohydrolase: AsAng_0056720.
  IMP <=> Xanthosine 5'-phosphate. IMP + NAD+ + H2O <=> Xanthosine 5'-phosphate + NADH + H+ (R01130, EC 1.1.1.205). Catalysed by IMP dehydrogenase: AsAng_0056670.
  Xanthosine 5'-phosphate <=> Xanthine. Xanthosine 5'-phosphate + Diphosphate <=> Xanthine + 5-Phospho-alpha-D-ribose 1-diphosphate (R02142, EC 2.4.2.8). Catalysed by hypoxanthine phosphoribosyltransferase: AsAng_0020480.
  Xanthosine 5'-phosphate <=> Xanthosine. Xanthosine 5'-phosphate + H2O <=> Xanthosine + Orthophosphate (R02719, EC 3.1.3.5). Catalysed by 5'-nucleotidase: AsAng_0063500; 5'/3'-nucleotidase: AsAng_0004250.
  Xanthosine <=> Xanthine. Xanthosine + Orthophosphate <=> Xanthine + alpha-D-Ribose 1-phosphate (R02297, EC 2.4.2.1). Catalysed by purine-nucleoside phosphorylase: AsAng_0047940; purine-nucleoside phosphorylase: AsAng_0039520.
  L-Asparagine <=> L-Aspartate. ATP + L-Aspartate + Ammonia <=> AMP + Diphosphate + L-Asparagine (R00483, EC 6.3.1.1). Catalysed by aspartate--ammonia ligase: AsAng_0003720.
  L-Asparagine <=> L-Aspartate. L-Asparagine + H2O <=> L-Aspartate + Ammonia (R00485, EC 3.5.1.1). Catalysed by L-asparaginase: AsAng_0013380.
  Sulfate <=> Adenylyl sulfate. ATP + Sulfate <=> Diphosphate + Adenylyl sulfate (R00529, EC 2.7.7.4). Catalysed by sulfate adenylyltransferase subunit 1: AsAng_0052340; sulfate adenylyltransferase subunit 2: AsAng_0052320.
  L-Asparagine <=> L-Aspartate. ATP + L-Aspartate + L-Glutamine + H2O <=> AMP + Diphosphate + L-Asparagine + L-Glutamate (R00578, EC 6.3.5.4). Catalysed by asparagine synthase (glutamine-hydrolysing): AsAng_0057610.
  5-Phosphoribosylamine <=> 5-Phospho-alpha-D-ribose 1-diphosphate. 5-Phosphoribosylamine + Diphosphate + L-Glutamate <=> L-Glutamine + 5-Phospho-alpha-D-ribose 1-diphosphate + H2O (R01072, EC 2.4.2.14). Catalysed by amidophosphoribosyltransferase: AsAng_0056770.
  L-Leucine <=> 4-Methyl-2-oxopentanoate. L-Leucine + 2-Oxoglutarate <=> 4-Methyl-2-oxopentanoate + L-Glutamate (R01090, EC 2.6.1.42). Catalysed by branched-chain amino acid aminotransferase: AsAng_0013410.
  Butanoyl-CoA <=> Crotonoyl-CoA. Butanoyl-CoA + FAD <=> FADH2 + Crotonoyl-CoA (R01175, EC 1.3.3.6). Catalysed by acyl-CoA oxidase: AsAng_0011030.
  beta-D-Glucose <=> beta-D-Glucose 6-phosphate. ATP + beta-D-Glucose <=> ADP + beta-D-Glucose 6-phosphate (R01600, EC 2.7.1.2). Catalysed by glucokinase: AsAng_0024140.
  alpha-D-Glucose <=> alpha-D-Glucose 6-phosphate. ATP + alpha-D-Glucose <=> ADP + alpha-D-Glucose 6-phosphate (R01786, EC 2.7.1.2). Catalysed by glucokinase: AsAng_0024140.
  (S)-3-Hydroxybutanoyl-CoA <=> Acetoacetyl-CoA. (S)-3-Hydroxybutanoyl-CoA + NAD+ <=> Acetoacetyl-CoA + NADH + H+ (R01975, EC 1.1.1.35). Catalysed by 3-hydroxyacyl-CoA dehydrogenase / enoyl-CoA hydratase / 3-hydroxybutyryl-CoA epimerase: AsAng_0025250.
  N-Acetylornithine <=> N-Acetyl-L-glutamate 5-semialdehyde. N-Acetylornithine + 2-Oxoglutarate <=> N-Acetyl-L-glutamate 5-semialdehyde + L-Glutamate (R02283, EC 2.6.1.11). Catalysed by acetylornithine/N-succinyldiaminopimelate aminotransferase: AsAng_0046810.
  Prunasin <=> Mandelonitrile. Prunasin + H2O <=> Mandelonitrile + D-Glucose (R02558, EC 3.2.1.21). Catalysed by beta-glucosidase: AsAng_0044040.
  Long-chain acyl-CoA <=> Long-chain alcohol. Long-chain acyl-CoA + 2 NADPH + 2 H+ <=> Long-chain alcohol + 2 NADP+ + CoA (R10104, EC 1.2.1.84). Catalysed by alcohol-forming fatty acyl-CoA reductase: AsAng_0050690.
  Prunasin <=> Amygdalin. Prunasin + D-Glucose <=> Amygdalin + H2O (R02985, EC 3.2.1.21). Catalysed by beta-glucosidase: AsAng_0044040.
  (S)-3-Hydroxybutanoyl-CoA <=> Crotonoyl-CoA. (S)-3-Hydroxybutanoyl-CoA <=> Crotonoyl-CoA + H2O (R03026, EC 4.2.1.150, 4.2.1.17). Catalysed by short-chain-enoyl-CoA hydratase: AsAng_0042740; 3-hydroxyacyl-CoA dehydrogenase / enoyl-CoA hydratase / 3-hydroxybutyryl-CoA epimerase: AsAng_0025250.
  5-Phosphoribosylamine <=> 5'-Phosphoribosylglycinamide. ATP + 5-Phosphoribosylamine + Glycine <=> ADP + Orthophosphate + 5'-Phosphoribosylglycinamide (R04144, EC 6.3.4.13). Catalysed by phosphoribosylamine---glycine ligase: AsAng_0056750.
  5'-Phosphoribosyl-N-formylglycinamide <=> 2-(Formamido)-N1-(5'-phosphoribosyl)acetamidine. ATP + 5'-Phosphoribosyl-N-formylglycinamide + L-Glutamine + H2O <=> ADP + Orthophosphate + 2-(Formamido)-N1-(5'-phosphoribosyl)acetamidine + L-Glutamate (R04463, EC 6.3.5.3). Catalysed by phosphoribosylformylglycinamidine synthase subunit PurQ / glutaminase: AsAng_0056710; phosphoribosylformylglycinamidine synthase subunit PurSL: AsAng_0056700.
  1-(5'-Phosphoribosyl)-5-amino-4-(N-succinocarboxamide)-imidazole <=> 1-(5'-Phosphoribosyl)-5-amino-4-imidazolecarboxamide. 1-(5'-Phosphoribosyl)-5-amino-4-(N-succinocarboxamide)-imidazole <=> Fumarate + 1-(5'-Phosphoribosyl)-5-amino-4-imidazolecarboxamide (R04559, EC 4.3.2.2). Catalysed by adenylosuccinate lyase: AsAng_0056740.
  1-(5'-Phosphoribosyl)-5-amino-4-imidazolecarboxamide <=> 1-(5'-Phosphoribosyl)-5-formamido-4-imidazolecarboxamide. 10-Formyltetrahydrofolate + 1-(5'-Phosphoribosyl)-5-amino-4-imidazolecarboxamide <=> Tetrahydrofolate + 1-(5'-Phosphoribosyl)-5-formamido-4-imidazolecarboxamide (R04560, EC 2.1.2.3). Catalysed by phosphoribosylaminoimidazolecarboxamide formyltransferase / IMP cyclohydrolase: AsAng_0056720.
  (2S,3S)-3-Hydroxy-2-methylbutanoyl-CoA <=> 2-Methylacetoacetyl-CoA. (2S,3S)-3-Hydroxy-2-methylbutanoyl-CoA + NAD+ <=> 2-Methylacetoacetyl-CoA + NADH + H+ (R04203, EC 1.1.1.35). Catalysed by 3-hydroxyacyl-CoA dehydrogenase / enoyl-CoA hydratase / 3-hydroxybutyryl-CoA epimerase: AsAng_0025250.
  (2S,3S)-3-Hydroxy-2-methylbutanoyl-CoA <=> 2-Methylbut-2-enoyl-CoA. (2S,3S)-3-Hydroxy-2-methylbutanoyl-CoA <=> 2-Methylbut-2-enoyl-CoA + H2O (R04204, EC 4.2.1.17). Catalysed by 3-hydroxyacyl-CoA dehydrogenase / enoyl-CoA hydratase / 3-hydroxybutyryl-CoA epimerase: AsAng_0025250.
  2-Octaprenyl-6-methoxy-1,4-benzoquinone <=> 2-Octaprenyl-3-methyl-6-methoxy-1,4-benzoquinone. 2-Octaprenyl-6-methoxy-1,4-benzoquinone + S-Adenosyl-L-methionine <=> 2-Octaprenyl-3-methyl-6-methoxy-1,4-benzoquinone + S-Adenosyl-L-homocysteine (R04990). Catalysed by demethylmenaquinone methyltransferase / 2-methoxy-6-polyprenyl-1,4-benzoquinol methylase: AsAng_0026810.
  (S)-3-Methyl-2-oxopentanoic acid + Enzyme N6-(lipoyl)lysine <=> [Dihydrolipoyllysine-residue (2-methylpropanoyl)transferase] S-(2-methylbutanoyl)dihydrolipoyllysine + CO2 (R04225, EC 1.2.4.4). Catalysed by 2-oxoisovalerate dehydrogenase E1 component: AsAng_0051240.
  Enzyme N6-(dihydrolipoyl)lysine + NAD+ <=> Enzyme N6-(lipoyl)lysine + NADH + H+ (R07618, EC 1.8.1.4). Catalysed by dihydrolipoyl dehydrogenase: AsAng_0024720, AsAng_0057740.

This pathway is Biosynthesis of secondary metabolites - Aureispira anguillae.
KEGG pathway aup01110

[Modules complete in this genome]
  Valine/isoleucine biosynthesis, pyruvate => valine / 2-oxobutanoate => isoleucine (M00019)
  Tryptophan biosynthesis, chorismate => tryptophan (M00023)
  Histidine biosynthesis, PRPP => histidine (M00026)
  Threonine biosynthesis, aspartate => homoserine => threonine (M00018)
  Leucine biosynthesis, 2-oxoisovalerate => 2-oxoisocaproate (M00432)
  dTDP-L-Rha biosynthesis, Glc-1P => dTDP-L-Rha (M00793)

[Related pathways]
  Glycolysis / Gluconeogenesis; Citrate cycle (TCA cycle); Pentose phosphate pathway; Ascorbate and aldarate metabolism; Ubiquinone and other terpenoid-quinone biosynthesis; Arginine biosynthesis; Purine metabolism; Alanine, aspartate and glutamate metabolism; Glycine, serine and threonine metabolism; Monobactam biosynthesis; Cysteine and methionine metabolism; Valine, leucine and isoleucine degradation; Valine, leucine and isoleucine biosynthesis; Lysine biosynthesis; Histidine metabolism; Tryptophan metabolism; Phenylalanine, tyrosine and tryptophan biosynthesis; Novobiocin biosynthesis; Cyanoamino acid metabolism; Starch and sucrose metabolism; Streptomycin biosynthesis; Polyketide sugar unit biosynthesis; Acarbose and validamycin biosynthesis; Glycerophospholipid metabolism; alpha-Linolenic acid metabolism; Glyoxylate and dicarboxylate metabolism; Butanoate metabolism; Riboflavin metabolism; Pantothenate and CoA biosynthesis; Porphyrin metabolism; Terpenoid backbone biosynthesis; Carotenoid biosynthesis; Biosynthesis of various plant secondary metabolites
